Cardiolipin Biosynthesis CL(20:4(5Z,8Z,11Z,14Z)/16:1(9Z)/20:2(11Z,14Z)/18:4(6Z,9Z,12Z,15Z)) (SMP0688954)

Organism: Rattus norvegicus
Category: Metabolite Pathway / Metabolic

Description
Cardiolipin (CL) is an important component of the inner mitochondrial membrane where it constitutes about 20% of the total lipid composition. It is essential for the optimal function of numerous enzymes that are involved in mitochondrial energy metabolism (Wikipedia). Cardiolipin biosynthesis occurs mainly in the mitochondria, but there also exists an alternative synthesis route for CDP-diacylglycerol that takes place in the endoplasmic reticulum. This second route may supplement this pathway. All membrane-localized enzymes are coloured dark green in the image. First, dihydroxyacetone phosphate (or glycerone phosphate) from glycolysis is used by the cytosolic enzyme glycerol-3-phosphate dehydrogenase [NAD(+)] to synthesize sn-glycerol 3-phosphate. Second, the mitochondrial outer membrane enzyme glycerol-3-phosphate acyltransferase esterifies an acyl-group to the sn-1 position of sn-glycerol 3-phosphate to form 1-acyl-sn-glycerol 3-phosphate (lysophosphatidic acid or LPA). Third, the enzyme 1-acyl-sn-glycerol-3-phosphate acyltransferase converts LPA into phosphatidic acid (PA or 1,2-diacyl-sn-glycerol 3-phosphate) by esterifying an acyl-group to the sn-2 position of the glycerol backbone. PA is then transferred to the inner mitochondrial membrane to continue cardiolipin synthesis. Fourth, magnesium-dependent phosphatidate cytidylyltransferase catalyzes the conversion of PA into CDP-diacylglycerol. Fifth, CDP-diacylglycerol--glycerol-3-phosphate 3-phosphatidyltransferase synthesizes phosphatidylglycerophosphate (PGP). Sixth, phosphatidylglycerophosphatase and protein-tyrosine phosphatase dephosphorylates PGP to form phosphatidylglycerol (PG). Last, cardiolipin synthase catalyzes the synthesis of cardiolipin by transferring a phosphatidyl group from a second CDP-diacylglycerol to PG. It requires a divalent metal cation cofactor.

References
PMID 15057822, PMID 22673903, PMID 15489334, PMID 15632090